Transport, extracellular in Clostridium perfringens E str JGS1987 (part 1 of 3)
Subsystem of AGORA2 Clostridium perfringens E str JGS1987, a genome-scale metabolic model of Clostridium perfringens E str JGS1987, version 2.01. It holds 497 reactions and 124 genes.

1. Transport of D-Glucuronate (in),1-hydroxy S-ibuprofen-glucuronide (1HIBUPGLU_St)
   1-hydroxy S-ibuprofen-glucuronide [extracellular space] → 1-hydroxy S-ibuprofen-glucuronide [cytosol]
   Genes: 451755.5.1363_58.peg

2. beta-glucuronidase reaction product export,1-hydroxy S-ibuprofen (1HIBUP_Ste)
   1-hydroxy S-ibuprofen [cytosol] → 1-hydroxy S-ibuprofen [extracellular space]

3. transport of D-Glucuronate 1-OH-midazolam-glucuronide (1HMDGLUCt)
   1-OH-midazolam-glucuronide [extracellular space] → 1-OH-midazolam-glucuronide [cytosol]
   Genes: 451755.5.1363_58.peg

4. beta-glucuronidase reaction product export 1-OH-midazolam (1OHMDZte)
   1-OH-midazolam [cytosol] → 1-OH-midazolam [extracellular space]

5. meso-2,6-Diaminoheptanedioate transport via proton symport, reversible (26DAPt2r)
   meso-2,6-Diaminoheptanedioate [extracellular space] + H+ [extracellular space] ⇌ meso-2,6-Diaminoheptanedioate [cytosol] + H+ [cytosol]

6. transport of D-Glucuronate 2-hydroxy-atorvastatin-acyl-glucuronide (2HATVACIDGLUCt)
   2-hydroxy-atorvastatin-acyl-glucuronide [extracellular space] → 2-hydroxy-atorvastatin-acyl-glucuronide [cytosol]
   Genes: 451755.5.1363_58.peg

7. beta-glucuronidase reaction product export 2-hydroxy-atorvastatin-acid / ortho-hydroxy-atorvastatin acid (2HATVACIDte)
   2-hydroxy-atorvastatin-acid / ortho-hydroxy-atorvastatin acid [cytosol] → 2-hydroxy-atorvastatin-acid / ortho-hydroxy-atorvastatin acid [extracellular space]

8. transport of D-Glucuronate 2-hydroxy-atorvastatin-lactone-glucuronide (2HATVLACGLUCt)
   2-hydroxy-atorvastatin-lactone-glucuronide [extracellular space] → 2-hydroxy-atorvastatin-lactone-glucuronide [cytosol]
   Genes: 451755.5.1363_58.peg

9. beta-glucuronidase reaction product export 2-hydroxy-atorvastatin-lactone / ortho-hydroxy-atorvastatin lactone (2HATVLACte)
   2-hydroxy-atorvastatin-lactone / ortho-hydroxy-atorvastatin lactone [cytosol] → 2-hydroxy-atorvastatin-lactone / ortho-hydroxy-atorvastatin lactone [extracellular space]

10. Transport of D-Glucuronate (in),2-hydroxy S-ibuprofen-glucuronide (2HIBUPGLU_St)
   2-hydroxy S-ibuprofen-glucuronide [extracellular space] → 2-hydroxy S-ibuprofen-glucuronide [cytosol]
   Genes: 451755.5.1363_58.peg

11. beta-glucuronidase reaction product export,2-hydroxy-S-ibuprofen (2HIBUP_Ste)
   2-hydroxy-S-ibuprofen [cytosol] → 2-hydroxy-S-ibuprofen [extracellular space]

12. transport of D-Glucuronate 2-Hydroxy Carbamazepine Glucuronide (2OH_CBZ_GLCt)
   2-Hydroxy Carbamazepine Glucuronide [extracellular space] → 2-Hydroxy Carbamazepine Glucuronide [cytosol]
   Genes: 451755.5.1363_58.peg

13. beta-glucuronidase reaction product export 2-Hydroxycarbamazepine (2OH_CBZte)
   2-Hydroxycarbamazepine [cytosol] → 2-Hydroxycarbamazepine [extracellular space]

14. transport of D-Glucuronate 2-Hydroxymetronidazole Glucuronide (2OH_MTZ_GLCt)
   2-Hydroxymetronidazole Glucuronide [extracellular space] → 2-Hydroxymetronidazole Glucuronide [cytosol]
   Genes: 451755.5.1363_58.peg

15. beta-glucuronidase reaction product export 2-Hydroxymetronidazole (2OH_MTZte)
   2-Hydroxymetronidazole [cytosol] → 2-Hydroxymetronidazole [extracellular space]

16. Transport of D-Glucuronate (in),3-hydroxy S-ibuprofen-glucuronide (3HIBUPGLU_St)
   3-hydroxy S-ibuprofen-glucuronide [extracellular space] → 3-hydroxy S-ibuprofen-glucuronide [cytosol]
   Genes: 451755.5.1363_58.peg

17. beta-glucuronidase reaction product export,3-hydroxy S-ibuprofen (3HIBUP_Ste)
   3-hydroxy S-ibuprofen [cytosol] → 3-hydroxy S-ibuprofen [extracellular space]

18. beta-glucuronidase reaction product export 3-methoxy-acetaminophen (3MEACMPte)
   3-methoxy-acetaminophen [cytosol] → 3-methoxy-acetaminophen [extracellular space]

19. transport of D-Glucuronate 3-Hydroxy Carbamazepine Glucuronide (3OH_CBZ_GLCt)
   3-Hydroxy Carbamazepine Glucuronide [extracellular space] → 3-Hydroxy Carbamazepine Glucuronide [cytosol]
   Genes: 451755.5.1363_58.peg

20. beta-glucuronidase reaction product export 3-Hydroxycarbamazepine (3OH_CBZte)
   3-Hydroxycarbamazepine [cytosol] → 3-Hydroxycarbamazepine [extracellular space]

21. transport of D-Glucuronate 3-Hydroxydesloratadine Glucuronide (3OH_DLOR_GLCt)
   3-Hydroxydesloratadine Glucuronide [extracellular space] → 3-Hydroxydesloratadine Glucuronide [cytosol]
   Genes: 451755.5.1363_58.peg

22. beta-glucuronidase reaction product export 3-Hydroxydesloratadine (3OH_DLORte)
   3-Hydroxydesloratadine [cytosol] → 3-Hydroxydesloratadine [extracellular space]

23. transport of D-Glucuronate 3-Hydroxy N-Desethylamiodarone Glucuronide (3-Hydroxy_MDEA_Glc) (M15) (3OH_MDEA_GLCt)
   3-Hydroxy N-Desethylamiodarone Glucuronide (3-Hydroxy_MDEA_Glc) (M15) [extracellular space] → 3-Hydroxy N-Desethylamiodarone Glucuronide (3-Hydroxy_MDEA_Glc) (M15) [cytosol]
   Genes: 451755.5.1363_58.peg

24. beta-glucuronidase reaction product export 3-Hydroxy N-Desethylamiodarone (3-Hydroxy_MDEA) (M8) (3OH_MDEAte)
   3-Hydroxy N-Desethylamiodarone (3-Hydroxy_MDEA) (M8) [cytosol] → 3-Hydroxy N-Desethylamiodarone (3-Hydroxy_MDEA) (M8) [extracellular space]

25. transport of D-Glucuronate 3-Hydroxymorphinan O-Glucuronide (3OH_MXN_GLCt)
   3-Hydroxymorphinan O-Glucuronide [extracellular space] → 3-Hydroxymorphinan O-Glucuronide [cytosol]
   Genes: 451755.5.1363_58.peg

26. beta-glucuronidase reaction product export 3-Hydroxymorphinan (3OH_MXNte)
   3-Hydroxymorphinan [cytosol] → 3-Hydroxymorphinan [extracellular space]

27. transport of D-Glucuronate 4-Dehydroxytempol 1-O-Glucuronide (4DH_TPNO_1GLCt)
   4-Dehydroxytempol 1-O-Glucuronide [extracellular space] → 4-Dehydroxytempol 1-O-Glucuronide [cytosol]
   Genes: 451755.5.1363_58.peg

28. beta-glucuronidase reaction product export 4-Dehydroxytempol (4DH_TPNOte)
   4-Dehydroxytempol [cytosol] → 4-Dehydroxytempol [extracellular space]

29. transport of D-Glucuronate 4-OH-midazolam-glucuronide (4HMDGLUCt)
   4-OH-midazolam-glucuronide [extracellular space] → 4-OH-midazolam-glucuronide [cytosol]
   Genes: 451755.5.1363_58.peg

30. beta-glucuronidase reaction product export 4-OH-midazolam (4OHMDZte)
   4-OH-midazolam [cytosol] → 4-OH-midazolam [extracellular space]

31. transport of D-Glucuronate 4-Hydroxydiclofenac Glucuronide (4OH_DCF_GLCt)
   4-Hydroxydiclofenac Glucuronide [extracellular space] → 4-Hydroxydiclofenac Glucuronide [cytosol]
   Genes: 451755.5.1363_58.peg

32. beta-glucuronidase reaction product export 4-Hydroxydiclofenac (4OH_DCFte)
   4-Hydroxydiclofenac [cytosol] → 4-Hydroxydiclofenac [extracellular space]

33. transport of D-Glucuronate 4-Hydroxybenzyl Ketoprofen Glucuronide (4OH_KP_GLCt)
   4-Hydroxybenzyl Ketoprofen Glucuronide [extracellular space] → 4-Hydroxybenzyl Ketoprofen Glucuronide [cytosol]
   Genes: 451755.5.1363_58.peg

34. beta-glucuronidase reaction product export 4-Hydroxybenzyl Ketoprofen (4OH_KPte)
   4-Hydroxybenzyl Ketoprofen [cytosol] → 4-Hydroxybenzyl Ketoprofen [extracellular space]

35. transport of D-Glucuronate 4-Hydroxy Levamisole Glucuronide (4OH_LEVOLE_GLCt)
   4-Hydroxy Levamisole Glucuronide [extracellular space] → 4-Hydroxy Levamisole Glucuronide [cytosol]
   Genes: 451755.5.1363_58.peg

36. beta-glucuronidase reaction product export 4-Hydroxy Levamisole (M1) (4OH_LEVOLEte)
   4-Hydroxy Levamisole (M1) [cytosol] → 4-Hydroxy Levamisole (M1) [extracellular space]

37. transport of D-Glucuronate 4-Hydroxymethamphetamine Glucuronide (4OH_METH_GLCt)
   4-Hydroxymethamphetamine Glucuronide [extracellular space] → 4-Hydroxymethamphetamine Glucuronide [cytosol]
   Genes: 451755.5.1363_58.peg

38. beta-glucuronidase reaction product export 4-Hydroxymethamphetamine (4OH_METHte)
   4-Hydroxymethamphetamine [cytosol] → 4-Hydroxymethamphetamine [extracellular space]

39. transport of D-Glucuronate 4-Hydroxypropranolol Glucuronide (4OH_PROPL_GLCt)
   4-Hydroxypropranolol Glucuronide [extracellular space] → 4-Hydroxypropranolol Glucuronide [cytosol]
   Genes: 451755.5.1363_58.peg

40. beta-glucuronidase reaction product export 4-Hydroxypropanolol (4OH_PROPLte)
   4-Hydroxypropanolol [cytosol] → 4-Hydroxypropanolol [extracellular space]

41. transport of D-Glucuronate 4-Hydroxy Triazolam Glucuronide (4OH_TRZ_GLCt)
   4-Hydroxy Triazolam Glucuronide [extracellular space] → 4-Hydroxy Triazolam Glucuronide [cytosol]
   Genes: 451755.5.1363_58.peg

42. beta-glucuronidase reaction product export 4-Hydroxytriazolam (4OH_TRZte)
   4-Hydroxytriazolam [cytosol] → 4-Hydroxytriazolam [extracellular space]

43. transport of D-Glucuronate 4-Hydroxyvoriconazole Glucuronide (4OH_VCZ_GLCt)
   4-Hydroxyvoriconazole Glucuronide [extracellular space] → 4-Hydroxyvoriconazole Glucuronide [cytosol]
   Genes: 451755.5.1363_58.peg

44. beta-glucuronidase reaction product export 4-Hydroxyvoriconazole (4OH_VCZte)
   4-Hydroxyvoriconazole [cytosol] → 4-Hydroxyvoriconazole [extracellular space]

45. 5-Aminosalicylic Acid (Mesalamine) transport via proton symport (5ASAt2r)
   5-Aminosalicylic Acid (Mesalamine) [extracellular space] + H+ [extracellular space] ⇌ 5-Aminosalicylic Acid (Mesalamine) [cytosol] + H+ [cytosol]

46. 5-Fluorouracil transport via Faciliated Diffusion (5FURAt)
   5-Fluorouracil [extracellular space] ⇌ 5-Fluorouracil [cytosol]

47. transport of D-Glucuronate 5-hydroxy-fluvastatin-glucuronide (5OHFVSGLUt)
   5-hydroxy-fluvastatin-glucuronide [extracellular space] → 5-hydroxy-fluvastatin-glucuronide [cytosol]
   Genes: 451755.5.1363_58.peg

48. beta-glucuronidase reaction product export 5-hydroxy-fluvastatin (5OHFVSte)
   5-hydroxy-fluvastatin [cytosol] → 5-hydroxy-fluvastatin [extracellular space]

49. transport of D-Glucuronate 5-Hydroxy-Sulfapyridine-O-Glucuronide (5OH_SULFP_GLCt)
   5-Hydroxy-Sulfapyridine-O-Glucuronide [extracellular space] → 5-Hydroxy-Sulfapyridine-O-Glucuronide [cytosol]
   Genes: 451755.5.1363_58.peg

50. beta-glucuronidase reaction product export 5-Hydroxy-Sulfapyridine (5OH_SULFPte)
   5-Hydroxy-Sulfapyridine [cytosol] → 5-Hydroxy-Sulfapyridine [extracellular space]

51. transport of D-Glucuronate 6-beta-OH-gliclazide-glucuronide (6BHGLZGLCt)
   6-beta-OH-gliclazide-glucuronide [extracellular space] → 6-beta-OH-gliclazide-glucuronide [cytosol]
   Genes: 451755.5.1363_58.peg

52. beta-glucuronidase reaction product export 6-beta-OH-gliclazide (6BHGLZte)
   6-beta-OH-gliclazide [cytosol] → 6-beta-OH-gliclazide [extracellular space]

53. transport of D-Glucuronate 6-hydroxy-fluvastatin-glucuronide (6OHFVSGLUt)
   6-hydroxy-fluvastatin-glucuronide [extracellular space] → 6-hydroxy-fluvastatin-glucuronide [cytosol]
   Genes: 451755.5.1363_58.peg

54. beta-glucuronidase reaction product export 6-hydroxy-fluvastatin (6OHFVSte)
   6-hydroxy-fluvastatin [cytosol] → 6-hydroxy-fluvastatin [extracellular space]

55. Transport of D-Glucuronate (in),7-beta-OH-gliclazide-glucuronide (7BHGLZGLCt)
   7-beta-OH-gliclazide-glucuronide [extracellular space] → 7-beta-OH-gliclazide-glucuronide [cytosol]
   Genes: 451755.5.1363_58.peg

56. beta-glucuronidase reaction product export,7-beta-OH-gliclazide (7BHGLZte)
   7-beta-OH-gliclazide [cytosol] → 7-beta-OH-gliclazide [extracellular space]

57. transport of D-Glucuronate 7-hydroxy-Efavirenz Glucuronide (7OH_EFV_GLCt)
   7-hydroxy-Efavirenz Glucuronide [extracellular space] → 7-hydroxy-Efavirenz Glucuronide [cytosol]
   Genes: 451755.5.1363_58.peg

58. beta-glucuronidase reaction product export 7-hydroxy-Efavirenz (7OH_EFVte)
   7-hydroxy-Efavirenz [cytosol] → 7-hydroxy-Efavirenz [extracellular space]

59. transport of D-Glucuronate 8 14-Dihydroxyefavirenz Glucuronide (814DIOH_EFV_GLCt)
   8,14-Dihydroxyefavirenz Glucuronide [extracellular space] → 8,14-Dihydroxyefavirenz Glucuronide [cytosol]
   Genes: 451755.5.1363_58.peg

60. beta-glucuronidase reaction product export 8 14-Dihydroxyefavirenz (814DIOH_EFVte)
   8,14-Dihydroxyefavirenz [cytosol] → 8,14-Dihydroxyefavirenz [extracellular space]

61. transport of D-Glucuronate 8-hydroxy-Efavirenz Glucuronide (8OH_EFV_GLCt)
   8-hydroxy-Efavirenz Glucuronide [extracellular space] → 8-hydroxy-Efavirenz Glucuronide [cytosol]
   Genes: 451755.5.1363_58.peg

62. beta-glucuronidase reaction product export 8-hydroxy-Efavirenz (8OH_EFVte)
   8-hydroxy-Efavirenz [cytosol] → 8-hydroxy-Efavirenz [extracellular space]

63. 4-Aminobenzoyl-Beta-Alanine transport via proton symport (ABZ_ALA_Bt2r)
   4-Aminobenzoyl-Beta-Alanine [extracellular space] + H+ [extracellular space] ⇌ 4-Aminobenzoyl-Beta-Alanine [cytosol] + H+ [cytosol]

64. Acetaldehyde Reversible Transport (ACALDt)
   Acetaldehyde [extracellular space] ⇌ Acetaldehyde [cytosol]

65. N-Acetyl-D-glucosamine transport via PEP:Pyr PTS (ACGApts), EC 2.7.1.69
   N-acetyl-D-glucosamine [extracellular space] + Phosphoenolpyruvate [cytosol] → N-acetyl-D-glucosamine 6-phosphate(2-) [cytosol] + Pyruvate [cytosol]
   Genes: AC3_RS04430 and unknown gene and (AC3_RS18270 or AC3_RS03705) and (AC3_RS18270 or AC3_RS03705)

66. transport of D-Glucuronate Acetaminophen glucuronide (ACMPGLUt)
   Acetaminophen glucuronide [extracellular space] → Acetaminophen glucuronide [cytosol]
   Genes: 451755.5.1363_58.peg

67. transport of D-Glucuronate Acetaminophen Glucuronide (ACMP_GLCt)
   Acetaminophen Glucuronide [extracellular space] → Acetaminophen Glucuronide [cytosol]
   Genes: 451755.5.1363_58.peg

68. beta-glucuronidase reaction product export Acetaminophen (ACMPte)
   acetaminophen/ paracetamol [cytosol] → acetaminophen/ paracetamol [extracellular space]

69. N-acetylneuraminic acid uptake via ABC transporter (ACNAMabc)
   N-acetylneuraminate [extracellular space] + ATP [cytosol] + H2O [cytosol] → N-acetylneuraminate [cytosol] + ADP [cytosol] + H+ [cytosol] + phosphate [cytosol]

70. transport of D-Glucuronate Acetyl 4-Aminobenzoylglycine Glucuronide (AC_AMN_B_GLY_GLCt)
   Acetyl 4-Aminobenzoylglycine Glucuronide [extracellular space] → Acetyl 4-Aminobenzoylglycine Glucuronide [cytosol]
   Genes: 451755.5.1363_58.peg

71. beta-glucuronidase reaction product export Acetyl 4-Aminobenzoylglycine (AC_AMN_B_GLYte)
   Acetyl 4-Aminobenzoylglycine [cytosol] → Acetyl 4-Aminobenzoylglycine [extracellular space]

72. acetate transporter (ACtr)
   Acetate [extracellular space] ⇌ Acetate [cytosol]

73. adenine transport in via proton symport (ADEt2)
   Adenine [extracellular space] + H+ [extracellular space] → Adenine [cytosol] + H+ [cytosol]

74. Adenosylcobalamin transport via ABC system (ADOCBLabc)
   Adenosylcobalamin [extracellular space] + ATP [cytosol] + H2O [cytosol] → Adenosylcobalamin [cytosol] + ADP [cytosol] + H+ [cytosol] + phosphate [cytosol]
   Genes: (AC3_RS10810 or AC3_RS17995 or AC3_RS05690) and (AC3_RS10820 or AC3_RS05700) and (AC3_RS10815 or AC3_RS05695)

75. L-alanyl-L-aspartate transport via ABC system (ALAASPabc)
   L-alanyl-L-aspartate [extracellular space] + ATP [cytosol] + H2O [cytosol] → ADP [cytosol] + L-alanyl-L-aspartate [cytosol] + H+ [cytosol] + phosphate [cytosol]
   Genes: AC3_RS03940 or AC3_RS03950 or AC3_RS03945 or (AC3_RS03875 or AC3_RS03960)

76. L-alanyl-L-glutamine transport via ABC system (ALAGLNabc)
   L-alanyl-L-glutamine [extracellular space] + ATP [cytosol] + H2O [cytosol] → ADP [cytosol] + L-alanyl-L-glutamine [cytosol] + H+ [cytosol] + phosphate [cytosol]
   Genes: AC3_RS03940 or AC3_RS03950 or AC3_RS03945 or (AC3_RS03875 or AC3_RS03960)

77. L-alanyl-L-glutamate transport via ABC system (ALAGLUabc)
   L-alanyl-L-glutamate [extracellular space] + ATP [cytosol] + H2O [cytosol] → ADP [cytosol] + L-alanyl-L-glutamate [cytosol] + H+ [cytosol] + phosphate [cytosol]
   Genes: AC3_RS03940 or AC3_RS03950 or AC3_RS03945 or (AC3_RS03960 or AC3_RS03875)

78. L-alanylglycine transport via ABC system (ALAGLYabc)
   L-alanylglycine [extracellular space] + ATP [cytosol] + H2O [cytosol] → ADP [cytosol] + L-alanylglycine [cytosol] + H+ [cytosol] + phosphate [cytosol]
   Genes: AC3_RS03940 or AC3_RS03950 or AC3_RS03945 or (AC3_RS03875 or AC3_RS03960)

79. L-alanyl-L-histidine transport via ABC system (ALAHISabc)
   L-alanyl-L-histidine [extracellular space] + ATP [cytosol] + H2O [cytosol] → ADP [cytosol] + L-alanyl-L-histidine [cytosol] + H+ [cytosol] + phosphate [cytosol]
   Genes: AC3_RS03940 or AC3_RS03950 or AC3_RS03945 or (AC3_RS03960 or AC3_RS03875)

80. L-alanyl-L-leucine transport via ABC system (ALALEUabc)
   L-alanyl-L-leucine [extracellular space] + ATP [cytosol] + H2O [cytosol] → ADP [cytosol] + L-alanyl-L-leucine [cytosol] + H+ [cytosol] + phosphate [cytosol]
   Genes: AC3_RS03940 or AC3_RS03950 or AC3_RS03945 or (AC3_RS03875 or AC3_RS03960)

81. L-alanyl-L-threonine transport via ABC system (ALATHRabc)
   L-alanyl-L-threonine [extracellular space] + ATP [cytosol] + H2O [cytosol] → ADP [cytosol] + L-alanyl-L-threonine [cytosol] + H+ [cytosol] + phosphate [cytosol]
   Genes: AC3_RS03940 or AC3_RS03950 or AC3_RS03945 or (AC3_RS03960 or AC3_RS03875)

82. L-Alanine Reversible Transport via Proton Symport (ALAt2r)
   L-alanine [extracellular space] + H+ [extracellular space] ⇌ L-alanine [cytosol] + H+ [cytosol]
   Genes: AC3_RS02795

83. transport of D-Glucuronate 4-Hydroxyalprazolam Glucuronide (ALPZ_4OH_GLCt)
   4-Hydroxyalprazolam Glucuronide [extracellular space] → 4-Hydroxyalprazolam Glucuronide [cytosol]
   Genes: 451755.5.1363_58.peg

84. beta-glucuronidase reaction product export 4-Hydroxyalprazolam (ALPZ_4OHte)
   4-Hydroxyalprazolam [cytosol] → 4-Hydroxyalprazolam [extracellular space]

85. transport of D-Glucuronate Alpha-Hydroxyalprazolam Glucuronide (ALPZ_AOH_GLCt)
   Alpha-Hydroxyalprazolam Glucuronide [extracellular space] → Alpha-Hydroxyalprazolam Glucuronide [cytosol]
   Genes: 451755.5.1363_58.peg

86. beta-glucuronidase reaction product export Alpha-Hydroxyalprazolam (ALPZ_AOHte)
   Alpha-Hydroxyalprazolam [cytosol] → Alpha-Hydroxyalprazolam [extracellular space]

87. transport of D-Glucuronate Desmethylalfentanil Glucuronide (AM14 Glucuronide) (AM14_GLCt)
   Desmethylalfentanil Glucuronide (AM14 Glucuronide) [extracellular space] → Desmethylalfentanil Glucuronide (AM14 Glucuronide) [cytosol]
   Genes: 451755.5.1363_58.peg

88. beta-glucuronidase reaction product export Desmethylalfentanil (AM14) (AM14te)
   Desmethylalfentanil (AM14) [cytosol] → Desmethylalfentanil (AM14) [extracellular space]

89. beta-glucuronidase reaction product export AM1c (cyclosporine) (AM1CCSte)
   AM1c (cyclosporine) [cytosol] → AM1c (cyclosporine) [extracellular space]

90. transport of D-Glucuronate AM1c-glucuronide (cyclosporine) (AM1CGLCt)
   AM1c-glucuronide (cyclosporine) [extracellular space] → AM1c-glucuronide (cyclosporine) [cytosol]
   Genes: 451755.5.1363_58.peg

91. transport of D-Glucuronate N-(4-Hydroxyphenyl)Propanamide Glucuronide (AM5 Glucuronide) (AM5_GLCt)
   N-(4-Hydroxyphenyl)Propanamide Glucuronide (AM5 Glucuronide) [extracellular space] → N-(4-Hydroxyphenyl)Propanamide Glucuronide (AM5 Glucuronide) [cytosol]
   Genes: 451755.5.1363_58.peg

92. beta-glucuronidase reaction product export N-(4-Hydroxyphenyl)Propanamide (AM5) (AM5te)
   N-(4-Hydroxyphenyl)Propanamide (AM5) [cytosol] → N-(4-Hydroxyphenyl)Propanamide (AM5) [extracellular space]

93. transport of D-Glucuronate Desmethylnoralfentanil Glucuronide (AM6 Glucuronide) (AM6_GLCt)
   Desmethylnoralfentanil Glucuronide (AM6 Glucuronide) [extracellular space] → Desmethylnoralfentanil Glucuronide (AM6 Glucuronide) [cytosol]
   Genes: 451755.5.1363_58.peg

94. beta-glucuronidase reaction product export Desmethylnoralfentanil (AM6) (AM6te)
   Desmethylnoralfentanil (AM6) [cytosol] → Desmethylnoralfentanil (AM6) [extracellular space]

95. transport of D-Glucuronate Carboxylamiodarone Glucuronide (M19) (AMIO_C_GLCt)
   Carboxylamiodarone Glucuronide (M19) [extracellular space] → Carboxylamiodarone Glucuronide (M19) [cytosol]
   Genes: 451755.5.1363_58.peg

96. beta-glucuronidase reaction product export Carboxylamiodarone (M12) (AMIO_Cte)
   Carboxylamiodarone (M12) [cytosol] → Carboxylamiodarone (M12) [extracellular space]

97. transport of D-Glucuronate Amiodarone Glucuronide (M16) (AMIO_GLCt)
   Amiodarone Glucuronide (M16) [extracellular space] → Amiodarone Glucuronide (M16) [cytosol]
   Genes: 451755.5.1363_58.peg

98. beta-glucuronidase reaction product export Amiodarone (AMIOte)
   Amiodarone [cytosol] → Amiodarone [extracellular space]

99. transport of D-Glucuronate Amantadine M6 Glucuronide (AMNTD_M6_GLCt)
   Amantadine M6 Glucuronide [extracellular space] → Amantadine M6 Glucuronide [cytosol]
   Genes: 451755.5.1363_58.peg

100. beta-glucuronidase reaction product export Oxidation Product Of M3 M6 (AMNTD_M6te)
   Oxidation Product Of M3 M6 [cytosol] → Oxidation Product Of M3 M6 [extracellular space]

101. transport of D-Glucuronate 4-Aminobenzoylglycine Glucuronide (AMN_B_GLY_GLCt)
   4-Aminobenzoylglycine Glucuronide [extracellular space] → 4-Aminobenzoylglycine Glucuronide [cytosol]
   Genes: 451755.5.1363_58.peg

102. beta-glucuronidase reaction product export 4-Aminobenzoylglycine (AMN_B_GLYte)
   4-Aminobenzoylglycine [cytosol] → 4-Aminobenzoylglycine [extracellular space]

103. arbutin transport via PEP:Pyr PTS (ARBTpts)
   Arbutin [extracellular space] + Phosphoenolpyruvate [cytosol] → Arbutin 6-phosphate [cytosol] + Pyruvate [cytosol]
   Genes: unknown genes and AC3_RS04430 and unknown genes

104. L-arabinose transport via ABC system (ARBabc), EC 3.6.3.17
   L-arabinose [extracellular space] + ATP [cytosol] + H2O [cytosol] → ADP [cytosol] + L-arabinose [cytosol] + H+ [cytosol] + phosphate [cytosol]
   Genes: (AC3_RS07940 and unknown gene and (AC3_RS10890 or AC3_RS03740 or AC3_RS05885 or AC3_RS10875 or AC3_RS07920)) or AC3_RS04370

105. L arginine transport in via proton symport (ARGt2)
   L-arginine [extracellular space] + H+ [extracellular space] → L-arginine [cytosol] + H+ [cytosol]

106. Y+Lat2 Utilized Transport (r1667)
   L-arginine [extracellular space] + Ornithine [cytosol] ⇌ L-arginine [cytosol] + Ornithine [extracellular space]
   Genes: AC3_RS12775 or AC3_RS00805 or AC3_RS07030 or AC3_RS06875

107. L-asparagine reversible transport via proton symport (ASNt2r)
   L-asparagine [extracellular space] + H+ [extracellular space] ⇌ L-asparagine [cytosol] + H+ [cytosol]

108. L-aspartate reversible transport via proton symport (ASPt2r)
   L-aspartate [extracellular space] + H+ [extracellular space] ⇌ L-aspartate [cytosol] + H+ [cytosol]
   Genes: AC3_RS01285

109. beta-glucuronidase reaction product export atorvastatin-acid (ATVACIDte)
   atorvastatin-acid [cytosol] → atorvastatin-acid [extracellular space]

110. transport of D-Glucuronate atorvastatin-acyl-glucuronide / G2 (ATVACYLGLUCt)
   atorvastatin-acyl-glucuronide / G2 [extracellular space] → atorvastatin-acyl-glucuronide / G2 [cytosol]
   Genes: 451755.5.1363_58.peg

111. transport of D-Glucuronate atorvastatin-ether-glucuronide -G1 (ATVETHGLUCt)
   atorvastatin-ether-glucuronide -G1 [extracellular space] → atorvastatin-ether-glucuronide -G1 [cytosol]
   Genes: 451755.5.1363_58.peg

112. transport of D-Glucuronate atorvastatin-lactone-ether-glucuronide / G3 (ATVLACGLUCt)
   atorvastatin-lactone-ether-glucuronide / G3 [extracellular space] → atorvastatin-lactone-ether-glucuronide / G3 [cytosol]
   Genes: 451755.5.1363_58.peg

113. beta-glucuronidase reaction product export atorvastatin-lactone (ATVLACte)
   atorvastatin-lactone [cytosol] → atorvastatin-lactone [extracellular space]

114. Transport of (R)-3-hydroxybutanoate [extraorganism-cytosol](passive) (BHBtp)
   (R)-3-hydroxybutyrate [extracellular space] ⇌ (R)-3-hydroxybutyrate [cytosol]
   Genes: AC3_RS01230

115. transport of D-Glucuronate Bis-(P-Hydroxy-Phenyl)-Pyridyl-2-Methane Glucuronide (BHPM_GLCt)
   Bis-(P-Hydroxy-Phenyl)-Pyridyl-2-Methane Glucuronide [extracellular space] → Bis-(P-Hydroxy-Phenyl)-Pyridyl-2-Methane Glucuronide [cytosol]
   Genes: 451755.5.1363_58.peg

116. beta-glucuronidase reaction product export (Bis-(P-Hydroxyphenyl)-Pyridyl-2-Methane (BHPMte)
   (Bis-(P-Hydroxyphenyl)-Pyridyl-2-Methane [cytosol] → (Bis-(P-Hydroxyphenyl)-Pyridyl-2-Methane [extracellular space]

117. Bile acid transport, cholate (BIACt1)
   Cholate [extracellular space] + H+ [extracellular space] ⇌ Cholate [cytosol] + H+ [cytosol]

118. Bile acid transport, chenodeoxycholate (BIACt2)
   chenodeoxycholate [extracellular space] + H+ [extracellular space] ⇌ chenodeoxycholate [cytosol] + H+ [cytosol]

119. beta-glucuronidase reaction product export BILR 355 (BILR_355te)
   BILR 355 [cytosol] → BILR 355 [extracellular space]

120. transport of D-Glucuronate BILR M10 (BILR_M10t)
   BILR M10 [extracellular space] → BILR M10 [cytosol]
   Genes: 451755.5.1363_58.peg

121. transport of D-Glucuronate BILR M12 (BILR_M12t)
   BILR M12 [extracellular space] → BILR M12 [cytosol]
   Genes: 451755.5.1363_58.peg

122. beta-glucuronidase reaction product export BILR M14 (BILR_M14te)
   BILR M14 [cytosol] → BILR M14 [extracellular space]

123. transport of D-Glucuronate BILR M15 (BILR_M15t)
   BILR M15 [extracellular space] → BILR M15 [cytosol]
   Genes: 451755.5.1363_58.peg

124. transport of D-Glucuronate BILR M16 (BILR_M16t)
   BILR M16 [extracellular space] → BILR M16 [cytosol]
   Genes: 451755.5.1363_58.peg

125. beta-glucuronidase reaction product export BILR M7 (BILR_M7te)
   BILR M7 [cytosol] → BILR M7 [extracellular space]

126. transport of D-Glucuronate Bosentan Glucuronide (BSN_GLCt)
   Bosentan Glucuronide [extracellular space] → Bosentan Glucuronide [cytosol]
   Genes: 451755.5.1363_58.peg

127. beta-glucuronidase reaction product export Bosentan (BSNte)
   Bosentan [cytosol] → Bosentan [extracellular space]

128. Biotin transport via ABC system (BTNabc)
   ATP [cytosol] + Biotin [extracellular space] + H2O [cytosol] → ADP [cytosol] + Biotin [cytosol] + H+ [cytosol] + phosphate [cytosol]
   Genes: AC3_RS12195

129. Butyrate Transport via Proton Symport, Reversible (BUTt2r)
   Butyrate [extracellular space] + H+ [extracellular space] ⇌ Butyrate [cytosol] + H+ [cytosol]

130. Balsalazide transport via proton symport (BZDt2r)
   Balsalazide [extracellular space] + H+ [extracellular space] ⇌ Balsalazide [cytosol] + H+ [cytosol]

131. transport of D-Glucuronate Benzoic acid glucuronide (BZ_GLCt)
   Benzoic Acid Glucuronide [extracellular space] → Benzoic Acid Glucuronide [cytosol]
   Genes: 451755.5.1363_58.peg

132. beta-glucuronidase reaction product export Benzoate (BZte)
   benzoate [cytosol] → benzoate [extracellular space]

133. Lysine/Cadaverine antiporter (CADVt)
   1,5-Diaminopentane [cytosol] + H+ [extracellular space] + L-lysine [extracellular space] ⇌ 1,5-Diaminopentane [extracellular space] + H+ [cytosol] + L-lysine [cytosol]
   Genes: AC3_RS17085

134. L-lysine reversible transport via proton symport (LYSt2r)
   H+ [extracellular space] + L-lysine [extracellular space] ⇌ H+ [cytosol] + L-lysine [cytosol]
   Genes: AC3_RS18720

135. Transport of D-Glucuronate (in),S-carboxy ibuprofen glucuronide (CARIBUPGLU_St)
   S-carboxy ibuprofen glucuronide [extracellular space] → S-carboxy ibuprofen glucuronide [cytosol]
   Genes: 451755.5.1363_58.peg

136. beta-glucuronidase reaction product export,S-carboxy ibuprofen (CARIBUP_Ste)
   S-carboxy ibuprofen [cytosol] → S-carboxy ibuprofen [extracellular space]

137. Calcium transport via proton antiport, irreversible (CAt4i)
   calcium(2+) [extracellular space] + H+ [cytosol] → calcium(2+) [cytosol] + H+ [extracellular space]
   Genes: AC3_RS17360 or WP_003449091.1 or AC3_RS12300

138. Cob(1)alamin transport via ABC system (CBL1abc), EC 3.6.3.33
   ATP [cytosol] + Cob(I)alamin [extracellular space] + H2O [cytosol] → ADP [cytosol] + Cob(I)alamin [cytosol] + H+ [cytosol] + phosphate [cytosol]
   Genes: (AC3_RS05695 or AC3_RS10815) and unknown gene and (AC3_RS10810 or AC3_RS05690 or AC3_RS17995) and (AC3_RS10820 or AC3_RS05700)

139. Cob(II)alamin transport via ABC system (CBL2abc)
   ATP [cytosol] + Cob(II)alamin [extracellular space] + H2O [cytosol] → ADP [cytosol] + Cob(II)alamin [cytosol] + H+ [cytosol] + phosphate [cytosol]
   Genes: (AC3_RS05695 or AC3_RS10815) and (AC3_RS10810 or AC3_RS17995 or AC3_RS05690) and (AC3_RS10820 or AC3_RS05700)

140. transport of D-Glucuronate Carbamazepine Glucuronide (CBZ_GLCt)
   Carbamazepine Glucuronide [extracellular space] → Carbamazepine Glucuronide [cytosol]
   Genes: 451755.5.1363_58.peg

141. beta-glucuronidase reaction product export Carbamazepine (CBZte)
   Carbamazepine [cytosol] → Carbamazepine [extracellular space]

142. transport of D-Glucuronate CD6168 Glucuronide (CD6168_GLCt)
   CD6168 Glucuronide [extracellular space] → CD6168 Glucuronide [cytosol]
   Genes: 451755.5.1363_58.peg

143. beta-glucuronidase reaction product export CD6168 (CD6168te)
   CD6168 [cytosol] → CD6168 [extracellular space]

144. cellobiose transport via PEPPyr PTS (CELBpts)
   cellobiose [extracellular space] + Phosphoenolpyruvate [cytosol] → 6-Phospho-beta-D-glucosyl-(1,4)-D-glucose [cytosol] + Pyruvate [cytosol]
   Genes: ((AC3_RS07700 or AC3_RS09460) and AC3_RS09475) or (AC3_RS06150 or AC3_RS09465)

145. L-cysteinylglycine transport via ABC system (CGLYabc)
   ATP [cytosol] + L-cysteinylglycine [extracellular space] + H2O [cytosol] → ADP [cytosol] + L-cysteinylglycine [cytosol] + H+ [cytosol] + phosphate [cytosol]
   Genes: AC3_RS03940 or AC3_RS03950 or AC3_RS03945 or (AC3_RS03960 or AC3_RS03875)

146. transport of D-Glucuronate Chloramphenicol 3-Glucuronide (CHLPHNCL_GLCt)
   Chloramphenicol 3-Glucuronide [extracellular space] → Chloramphenicol 3-Glucuronide [cytosol]
   Genes: 451755.5.1363_58.peg

147. citrate transport in via proton symport (CITt2)
   Citrate [extracellular space] + H+ [extracellular space] → Citrate [cytosol] + H+ [cytosol]
   Genes: WP_003461641.1

148. transport of D-Glucuronate Carboxycelecoxib Glucuronide (CLCXB_C_GLCt)
   Carboxycelecoxib Glucuronide [extracellular space] → Carboxycelecoxib Glucuronide [cytosol]
   Genes: 451755.5.1363_58.peg

149. beta-glucuronidase reaction product export Carboxycelecoxib (CLCXB_Cte)
   Carboxycelecoxib [cytosol] → Carboxycelecoxib [extracellular space]

150. transport of D-Glucuronate Celecoxib Glucuronide (CLCXB_GLCt)
   Celecoxib Glucuronide [extracellular space] → Celecoxib Glucuronide [cytosol]
   Genes: 451755.5.1363_58.peg

151. beta-glucuronidase reaction product export Celecoxib (CLCXBte)
   Celecoxib [cytosol] → Celecoxib [extracellular space]

152. beta-glucuronidase reaction product export Clopidogrel Carboxylic Acid (CLOBI_Cte)
   Clopidogrel Carboxylic Acid [cytosol] → Clopidogrel Carboxylic Acid [extracellular space]

153. transport of D-Glucuronate Clopidogrel Acyl-Beta-D-Glucuronide (CLOBI_GLCt)
   Clopidogrel Acyl-Beta-D-Glucuronide [extracellular space] → Clopidogrel Acyl-Beta-D-Glucuronide [cytosol]
   Genes: 451755.5.1363_58.peg

154. CO2 Transporter via Diffusion (CO2t)
   CO2 [extracellular space] ⇌ CO2 [cytosol]

155. cobalt transport in/out via permease (no H+) (COBALTt5)
   Co2+ [cytosol] ⇌ Co2+ [extracellular space]
   Genes: AC3_RS18910 or AC3_RS12585

156. beta-glucuronidase reaction product export cerivastatin-M1 (CRVSM1te)
   cerivastatin-M1 [cytosol] → cerivastatin-M1 [extracellular space]

157. beta-glucuronidase reaction product export cerivastatin-M23 (CRVSM23te)
   cerivastatin-M23 [cytosol] → cerivastatin-M23 [extracellular space]

158. transport of D-Glucuronate cerivastatin-M1-glucuronide (CVM1GLUCt)
   cerivastatin-M1-glucuronide [extracellular space] → cerivastatin-M1-glucuronide [cytosol]
   Genes: 451755.5.1363_58.peg

159. transport of D-Glucuronate cerivastatin-M23-glucuronide (CVM23GLUCt)
   cerivastatin-M23-glucuronide [extracellular space] → cerivastatin-M23-glucuronide [cytosol]
   Genes: 451755.5.1363_58.peg

160. L-cysteine reversible transport via proton symport (CYSt2r)
   L-cysteine [extracellular space] + H+ [extracellular space] ⇌ L-cysteine [cytosol] + H+ [cytosol]

161. transport of D-Glucuronate Deaminated Amiodarone Glucuronide (M14) (DAA_GLCt)
   Deaminated Amiodarone Glucuronide (M14) [extracellular space] → Deaminated Amiodarone Glucuronide (M14) [cytosol]
   Genes: 451755.5.1363_58.peg

162. beta-glucuronidase reaction product export Deaminated Amiodarone (M5) (DAAte)
   Deaminated Amiodarone (M5) [cytosol] → Deaminated Amiodarone (M5) [extracellular space]

163. D-Alanine Transport via Proton Symport (DALAt2r)
   D-alanine [extracellular space] + H+ [extracellular space] ⇌ D-alanine [cytosol] + H+ [cytosol]
   Genes: AC3_RS02795